Carbon fixation in photosynthetic organisms in Thermomonospora curvata DSM 43183
Subsystem of KBase model GCF_000024385.1, a genome-scale metabolic model of Thermomonospora curvata DSM 43183. It holds 4 reactions and 5 genes.
The model file names no subsystems; reactions are grouped by the subsystem or pathway that their identifiers have in BiGG, VMH, KEGG or MetaCyc, so a group may be only a fragment of its pathway.

1. Sedoheptulose 1,7-bisphosphate D-glyceraldehyde-3-phosphate-lyase (rxn01334_c0), EC 4.1.2.-, 4.1.2.13
   Sedoheptulose 1,7-bisphosphate ⇌ Glycerone-phosphate + D-Erythrose4-phosphate  (cytosol)
   Genes: TCUR_RS01030

2. D-Fructose 6-phosphate:D-glyceraldehyde-3-phosphate glycolaldehyde transferase (rxn00785_c0), EC 2.2.1.1
   D-fructose-6-phosphate + Glyceraldehyde3-phosphate ⇌ D-Xylulose5-phosphate + D-Erythrose4-phosphate  (cytosol)
   Genes: TCUR_RS10970

3. 3-phospho-D-glycerate carboxy-lyase (dimerizing; D-ribulose-1,5-bisphosphate-forming) (rxn00018_c0), EC 4.1.1.39
   H2O + CO2 + D-Ribulose 1,5-bisphosphate ⇌ 2 H+ + 2 3-Phosphoglycerate  (cytosol)
   Genes: TCUR_RS08160 or TCUR_RS08165

4. D-fructose-6-phosphate D-erythrose-4-phosphate-lyase (adding phosphate; acetyl-phosphate-forming) (rxn00548_c0), EC 4.1.2.22
   Phosphate + D-fructose-6-phosphate → H2O + Acetylphosphate + D-Erythrose4-phosphate  (cytosol)
   Genes: TCUR_RS06265

Genes: TCUR_RS01030, TCUR_RS08160, TCUR_RS08165, TCUR_RS06265, TCUR_RS10970